Zeatin biosynthesis in Lactobacillus plantarum ZJ316
Subsystem of Path2Models BMID000000142548, a genome-scale metabolic model of Lactobacillus plantarum ZJ316. It holds 1 reaction and 1 gene.
The model assigns no subsystems; reactions are grouped by the KEGG pathway of their KEGG reaction, so a group may be only a fragment of its pathway. Arrows are two-way because the pipeline did not curate directions.

1. delta2-isopentenyl-diphosphate:tRNA isopentenyltransferase (MNXR59223_i), EC 2.5.1.75, 2.5.1.8
   Dimethylallyl diphosphate + polynucleotide ⇌ diphosphate(3-) + tRNA containing 6-isopentenyladenosine  (intracellular)
   Genes: zj316_1576